aerobicrespiration--electrondonorII in an organism or community that the file does not name
Subsystem of PlantCoreMetabolism v1.3.0 (Toepfer-Lab/Metabolic_Plasticity_C4), a genome-scale metabolic model of an organism or community that the file does not name. It holds 8 reactions.

1. NADH-DEHYDROG-A-RXN:NADH dehydrogenase (ubiquinone), EC 1.6.5.3
   5 H+ [mitochondrion] + UBIQUINONE [mitochondrion innermembrane interacting with cristal space] + NADH [mitochondrion] → 4 H+ [mitochondrial intermembrane space] + UBIQUINOL [mitochondrion innermembrane interacting with cristal space] + NAD [mitochondrion]

2. NADH-DEHYDROG-A-RXN:NADH dehydrogenase (ubiquinone), EC 1.6.5.3
   5 H+ [mitochondrion] + UBIQUINONE [mitochondrion innermembrane interacting with inter membrane space] + NADH [mitochondrion] → 4 H+ [cytoplasm] + UBIQUINOL [mitochondrion innermembrane interacting with inter membrane space] + NAD [mitochondrion]

3. SUCCINATE-DEHYDROGENASE-UBIQUINONE-RXN:Succinate dehydrogenase (ubiquinone), EC 1.3.5.1
   UBIQUINONE [mitochondrion innermembrane interacting with cristal space] + Succinate [mitochondrion] → Fumarate [mitochondrion] + UBIQUINOL [mitochondrion innermembrane interacting with cristal space]

4. SUCCINATE-DEHYDROGENASE-UBIQUINONE-RXN:Succinate dehydrogenase (ubiquinone), EC 1.3.5.1
   Succinate [mitochondrion] + UBIQUINONE [mitochondrion innermembrane interacting with inter membrane space] → Fumarate [mitochondrion] + UBIQUINOL [mitochondrion innermembrane interacting with inter membrane space]

5. CYTOCHROME-C-OXIDASE-RXN:Cytochrome-c oxidase, EC 1.9.3.1
   8 H+ [mitochondrion] + 4 Cytochromes C Reduced [mitochondrion innermembrane interacting with inter membrane space] + OXYGEN-MOLECULE [mitochondrion] → 2 H2O [mitochondrion] + 4 H+ [cytoplasm] + 4 Cytochromes C Oxidized [mitochondrion innermembrane interacting with inter membrane space]

6. 1.10.2.2-RXN:Ubiquinol--cytochrome c reductase
   2 H+ [mitochondrion] + UBIQUINOL [mitochondrion innermembrane interacting with inter membrane space] + 2 Cytochromes C Oxidized [mitochondrion innermembrane interacting with inter membrane space] → 4 H+ [cytoplasm] + 2 Cytochromes C Reduced [mitochondrion innermembrane interacting with inter membrane space] + UBIQUINONE [mitochondrion innermembrane interacting with inter membrane space]

7. CYTOCHROME-C-OXIDASE-RXN:Cytochrome-c oxidase, EC 1.9.3.1
   8 H+ [mitochondrion] + OXYGEN-MOLECULE [mitochondrion] + 4 Cytochromes C Reduced [mitochondrion innermembrane interacting with cristal space] → 4 Cytochromes C Oxidized [mitochondrion innermembrane interacting with cristal space] + 4 H+ [mitochondrial intermembrane space] + 2 H2O [mitochondrion]

8. 1.10.2.2-RXN:Ubiquinol--cytochrome c reductase
   2 H+ [mitochondrion] + 2 Cytochromes C Oxidized [mitochondrion innermembrane interacting with cristal space] + UBIQUINOL [mitochondrion innermembrane interacting with cristal space] → UBIQUINONE [mitochondrion innermembrane interacting with cristal space] + 4 H+ [mitochondrial intermembrane space] + 2 Cytochromes C Reduced [mitochondrion innermembrane interacting with cristal space]